Cofactor and Prosthetic Group Biosynthesis in an organism or community that the file does not name
Subsystem of 1018 (emmaatlls/git_repository_emma), a genome-scale metabolic model of an organism or community that the file does not name. It holds 126 reactions and 143 genes.
The model file names no subsystems; reactions are grouped by the subsystem or pathway that their identifiers have in BiGG, VMH, KEGG or MetaCyc, so a group may be only a fragment of its pathway.

1. Acyl-carrier protein synthase, EC 2.7.8.7
   Apoprotein + CoA => Acyl carrier protein + Adenosine 3',5'-bisphosphate  (cytosol)
   Genes: ALHEKM_02164 or ALHEKM_05439

2. 4-amino-4-deoxychorismate synthase, EC 2.6.1.85
   Chorismate + L-Glutamine => 4-amino-4-deoxychorismate + L-Glutamate  (cytosol)
   Genes: ALHEKM_00712 or ALHEKM_01469 or ALHEKM_03917

3. 4-aminobenzoate synthase, EC 4.1.3.38
   4-amino-4-deoxychorismate => 4-Aminobenzoate + H+ + Pyruvate  (cytosol)
   Genes: ALHEKM_03917

4. Dihydropteroate synthase, EC 2.5.1.15
   4-Aminobenzoate + 6-hydroxymethyl-dihydropterin pyrophosphate => Dihydropteroate + Diphosphate  (cytosol)
   Genes: ALHEKM_03377

5. Dihydrofolate synthase, EC 6.3.2.12, 6.3.2.17
   ATP + Dihydropteroate + L-Glutamate => ADP + 7,8-Dihydrofolate + H+ + Phosphate  (cytosol)
   Genes: ALHEKM_02470

6. Dihydrofolate reductase, EC 1.5.1.3
   7,8-Dihydrofolate + H+ + NADPH <=> NADP+ + 5,6,7,8-Tetrahydrofolate  (cytosol)
   Genes: ALHEKM_03683

7. 1-deoxy-D-xylulose 5-phosphate synthase, EC 2.2.1.7
   Glyceraldehyde 3-phosphate + H+ + Pyruvate => CO2 + 1-deoxy-D-xylulose 5-phosphate  (cytosol)
   Genes: ALHEKM_02273

8. 1-deoxy-D-xylulose reductoisomerase, EC 1.1.1.267
   1-deoxy-D-xylulose 5-phosphate + H+ + NADPH => 2-C-methyl-D-erythritol 4-phosphate + NADP+  (cytosol)
   Genes: ALHEKM_03358

9. 2-C-methyl-D-erythritol 4-phosphate cytidylyltransferase, EC 2.7.7.60
   2-C-methyl-D-erythritol 4-phosphate + CTP + H+ => 4-(cytidine 5'-diphospho)-2-C-methyl-D-erythritol + Diphosphate  (cytosol)
   Genes: ALHEKM_03331

10. 4-(cytidine 5'-diphospho)-2-C-methyl-D-erythritol kinase, EC 2.7.1.148
   4-(cytidine 5'-diphospho)-2-C-methyl-D-erythritol + ATP => 2-phospho-4-(cytidine 5'-diphospho)-2-C-methyl-D-erythritol + ADP + H+  (cytosol)
   Genes: ALHEKM_01894

11. 2-C-methyl-D-erythritol 2,4-cyclodiphosphate synthase, EC 4.6.1.12
   2-phospho-4-(cytidine 5'-diphospho)-2-C-methyl-D-erythritol => 2-C-methyl-D-erythritol 2,4-cyclodiphosphate + CMP  (cytosol)
   Genes: ALHEKM_03332

12. 2C-methyl-D-erythritol 2,4 cyclodiphosphate dehydratase
   2-C-methyl-D-erythritol 2,4-cyclodiphosphate + NADH => 1-hydroxy-2-methyl-2-(E)-butenyl 4-diphosphate + H2O + NAD+  (cytosol)
   Genes: ALHEKM_04049

13. 1-hydroxy-2-methyl-2-(E)-butenyl 4-diphosphate reductase (dmpp), EC 1.17.1.2
   1-hydroxy-2-methyl-2-(E)-butenyl 4-diphosphate + H+ + NADH => Dimethylallyl diphosphate + H2O + NAD+  (cytosol)
   Genes: ALHEKM_04493 or ALHEKM_04854

14. Dimethylallyltranstransferase, EC 2.5.1.1
   Dimethylallyl diphosphate + Isopentenyl diphosphate => Geranyl diphosphate + Diphosphate  (cytosol)
   Genes: ALHEKM_02272

15. Geranyltranstransferase, EC 2.5.1.10
   Geranyl diphosphate + Isopentenyl diphosphate => Farnesyl diphosphate + Diphosphate  (cytosol)
   Genes: ALHEKM_02272

16. Heme O synthase, EC 2.5.1.-
   Farnesyl diphosphate + H2O + Protoheme => Heme O C49H56FeN4O5 + Diphosphate  (cytosol)
   Genes: ALHEKM_01860

17. Octaprenyl pyrophosphate synthase, EC 2.5.1.90
   Farnesyl diphosphate + 5 Isopentenyl diphosphate => All-trans-Octaprenyl diphosphate + 5 Diphosphate  (cytosol)
   Genes: ALHEKM_04981

18. 1,4-dihydroxy-2-naphthoate octaprenyltransferase, EC 2.5.1.74
   1,4-Dihydroxy-2-naphthoate + H+ + All-trans-Octaprenyl diphosphate => 2-Demethylmenaquinol 8 + CO2 + Diphosphate  (cytosol)

19. S-adenosylmethione:2-demthylmenaquinole methyltransferase (menaquinone 8), EC 2.1.1.163
   2-Demethylmenaquinol 8 + S-Adenosyl-L-methionine => S-Adenosyl-L-homocysteine + H+ + Menaquinol 8  (cytosol)
   Genes: ALHEKM_01794 or ALHEKM_04202 or ALHEKM_04954

20. Hydroxybenzoate octaprenyltransferase, EC 2.5.1.39
   4-Hydroxybenzoate + All-trans-Octaprenyl diphosphate => 3-Octaprenyl-4-hydroxybenzoate + Diphosphate  (cytosol)
   Genes: ALHEKM_07267

21. Octaprenyl-hydroxybenzoate decarboxylase, EC 4.1.1.98
   3-Octaprenyl-4-hydroxybenzoate + H+ => 2-Octaprenylphenol + CO2  (cytosol)

22. 2-Octaprenylphenol hydroxylase
   2-Octaprenylphenol + 0.5 O2 => 2-Octaprenyl-6-hydroxyphenol  (cytosol)
   Genes: ALHEKM_04951

23. 2-Octaprenylphenol hydroxylase (NADPH)
   2-Octaprenylphenol + H+ + NADPH + O2 => 2-Octaprenyl-6-hydroxyphenol + H2O + NADP+  (cytosol)
   Genes: ALHEKM_01713

24. Isopentenyl-diphosphate D-isomerase, EC 5.3.3.2
   Isopentenyl diphosphate <=> Dimethylallyl diphosphate  (cytosol)
   Genes: ALHEKM_00735

25. 1-hydroxy-2-methyl-2-(E)-butenyl 4-diphosphate reductase (ipdp), EC 1.17.1.2
   1-hydroxy-2-methyl-2-(E)-butenyl 4-diphosphate + H+ + NADH => H2O + Isopentenyl diphosphate + NAD+  (cytosol)
   Genes: ALHEKM_04493 or ALHEKM_04854

26. Pyridoxine 5'-phosphate synthase
   1-deoxy-D-xylulose 5-phosphate + NAD+ + O-Phospho-4-hydroxy-L-threonine => CO2 + 2 H2O + H+ + NADH + Pyridoxine 5'-phosphate + Phosphate  (cytosol)
   Genes: ALHEKM_02163 or ALHEKM_05003 or (ALHEKM_02163 and ALHEKM_05003) or (ALHEKM_02163 and ALHEKM_05545)

27. Pyridoxine 5'-phosphate oxidase, EC 1.4.3.5
   O2 + Pyridoxine 5'-phosphate => Hydrogen peroxide + Pyridoxal 5'-phosphate  (cytosol)
   Genes: ALHEKM_02537

28. D-alanine transaminase
   D-Alanine + Pyridoxal 5'-phosphate => Pyridoxamine 5'-phosphate + Pyruvate  (cytosol)
   Genes: ALHEKM_01470 or ALHEKM_03140

29. Pyridoxamine 5'-phosphate oxidase, EC 1.4.3.5
   H2O + O2 + Pyridoxamine 5'-phosphate => Hydrogen peroxide + Ammonium + Pyridoxal 5'-phosphate  (cytosol)
   Genes: ALHEKM_02537

30. Alanine transaminase
   L-Alanine + Pyridoxal 5'-phosphate => Pyridoxamine 5'-phosphate + Pyruvate  (cytosol)
   Genes: ALHEKM_01470 or ALHEKM_03140

31. Pyridoxal 5-phosphate phosphatase, EC 3.1.3.74
   H2O + Pyridoxal 5'-phosphate => Phosphate + Pyridoxal  (cytosol)
   Genes: ALHEKM_02078

32. Pyridoxal kinase, EC 2.7.1.35
   ATP + Pyridoxal => ADP + H+ + Pyridoxal 5'-phosphate  (cytosol)

33. Pyridoxal 5-phosphate synthase, EC 4.3.3.6
   Glyceraldehyde 3-phosphate + L-Glutamine + D-Ribulose 5-phosphate <=> L-Glutamate + 3 H2O + H+ + Phosphate + Pyridoxal 5'-phosphate  (cytosol)

34. Gamma-glutamylcysteine synthetase, EC 6.3.2.2
   ATP + L-Cysteine + L-Glutamate => ADP + Gamma-L-Glutamyl-L-cysteine + H+ + Phosphate  (cytosol)

35. Glutathione synthetase, EC 6.3.2.3
   ATP + Gamma-L-Glutamyl-L-cysteine + Glycine => ADP + Reduced glutathione + H+ + Phosphate  (cytosol)
   Genes: ALHEKM_06028

36. Formaldehyde glutathione ligase (spontaneous), EC 4.4.1.22
   Formaldehyde + Reduced glutathione <=> Hydroxymethylglutathione  (cytosol)
   Genes: none (spontaneous)

37. Formaldehyde dehydrogenase, EC 1.1.1.284
   Hydroxymethylglutathione + NAD+ <=> S-Formylglutathione + H+ + NADH  (cytosol)
   Genes: ALHEKM_00913 or ALHEKM_04437

38. S-Formylglutathione hydralase, EC 3.1.2.12
   S-Formylglutathione + H2O => Formate + Reduced glutathione + H+  (cytosol)
   Genes: ALHEKM_04439

39. Glutathione oxidoreductase, EC 1.8.1.7
   Oxidized glutathione + H+ + NADPH <=> 2 Reduced glutathione + NADP+  (cytosol)
   Genes: ALHEKM_05763 or ALHEKM_06667

40. Glutamyl-tRNA synthetase, EC 6.1.1.17, 6.1.1.24
   ATP + L-Glutamate + TRNA (Glu) => AMP + L-Glutamyl-tRNA(Glu) + Diphosphate  (cytosol)
   Genes: ALHEKM_02475 or ALHEKM_03119

41. Glutamyl-tRNA reductase, EC 1.2.1.70
   L-Glutamyl-tRNA(Glu) + H+ + NADPH => L-Glutamate 1-semialdehyde + NADP+ + TRNA (Glu)  (cytosol)
   Genes: ALHEKM_04966

42. Glutamate-1-semialdehyde aminotransferase, EC 5.4.3.8
   L-Glutamate 1-semialdehyde <=> 5-Amino-4-oxopentanoate  (cytosol)
   Genes: ALHEKM_01722

43. Porphobilinogen synthase, EC 4.2.1.24
   2 5-Amino-4-oxopentanoate => 2 H2O + H+ + Porphobilinogen  (cytosol)
   Genes: ALHEKM_06966

44. Hydroxymethylbilane synthase, EC 2.5.1.61, 4.3.1.8
   H2O + 4 Porphobilinogen => Hydroxymethylbilane + 4 Ammonium  (cytosol)
   Genes: ALHEKM_02123

45. Uroporphyrinogen-III synthase, EC 4.2.1.75
   Hydroxymethylbilane => H2O + Uroporphyrinogen III  (cytosol)
   Genes: ALHEKM_02124

46. Uroporphyrinogen methyltransferase, EC 2.1.1.107
   2 S-Adenosyl-L-methionine + Uroporphyrinogen III => 2 S-Adenosyl-L-homocysteine + Dihydrosirohydrochlorin + H+  (cytosol)
   Genes: ALHEKM_02125 or ALHEKM_02681

47. Sirohydrochlorin dehydrogenase (NAD), EC 1.3.1.76
   Dihydrosirohydrochlorin + NAD+ => H+ + NADH + Sirohydrochlorin  (cytosol)

48. Sirohydrochlorin ferrochelatase, EC 4.99.1.4
   Fe2+ + Sirohydrochlorin => 3 H+ + Siroheme  (cytosol)

49. Uroporphyrinogen decarboxylase (uroporphyrinogen III), EC 4.1.1.37
   4 H+ + Uroporphyrinogen III => 4 CO2 + Coproporphyrinogen III  (cytosol)
   Genes: ALHEKM_01557

50. Coproporphyrinogen oxidase (O2 required), EC 1.3.3.3
   Coproporphyrinogen III + 2 H+ + O2 => 2 CO2 + 2 H2O + Protoporphyrinogen IX  (cytosol)
   Genes: ALHEKM_03444

51. Protoporphyrinogen oxidase (aerobic), EC 1.3.3.4
   1.5 O2 + Protoporphyrinogen IX => 3 H2O + Protoporphyrin  (cytosol)
   Genes: ALHEKM_03460 or ALHEKM_04968 or ALHEKM_06968

52. Ferrochelatase, EC 4.99.1.1
   Fe2+ + Protoporphyrin => 2 H+ + Protoheme  (cytosol)
   Genes: ALHEKM_03187

53. Oxygen Independent coproporphyrinogen-III oxidase, EC 1.3.98.3, 1.3.99.22
   2 S-Adenosyl-L-methionine + Coproporphyrinogen III => 2 CO2 + 2 5'-Deoxyadenosine + 2 L-Methionine + Protoporphyrinogen IX  (cytosol)
   Genes: ALHEKM_01917

54. 5'-deoxyadenosine nuclosidase
   5'-Deoxyadenosine + H2O => 5'-deoxyribose + Adenine  (cytosol)
   Genes: ALHEKM_06046

55. O-Phospho-4-hydroxy-L-threonine:2-oxoglutarate aminotransferase, EC 2.6.1.52
   L-Glutamate + 2-Oxo-3-hydroxy-4-phosphobutanoate <=> 2-Oxoglutarate + O-Phospho-4-hydroxy-L-threonine  (cytosol)
   Genes: ALHEKM_04489

56. 4-Hydroxy-L-threonine synthase, EC 4.2.3.1
   H2O + O-Phospho-4-hydroxy-L-threonine => 4-Hydroxy-L-threonine + Phosphate  (cytosol)
   Genes: ALHEKM_05802

57. 4-Hydroxy-L-threonine kinase, EC 2.7.1
   4-Hydroxy-L-threonine + ATP => ADP + H+ + O-Phospho-4-hydroxy-L-threonine  (cytosol)

58. Thiazole phosphate synthesis
   ATP + L-Cysteine + 1-deoxy-D-xylulose 5-phosphate + L-Tyrosine => 4-Hydroxy-benzyl alcohol + 4-Methyl-5-(2-phosphoethyl)-thiazole + L-Alanine + AMP + CO2 + H2O + H+ + Diphosphate  (cytosol)
   Genes: ALHEKM_03455 or ALHEKM_03759 or ALHEKM_04111 or ALHEKM_05934 or (ALHEKM_03759 and ALHEKM_04111)

59. Thiamine-phosphate diphosphorylase, EC 2.5.1.3
   2-Methyl-4-amino-5-hydroxymethylpyrimidine diphosphate + 4-Methyl-5-(2-phosphoethyl)-thiazole + H+ => Diphosphate + Thiamin monophosphate  (cytosol)
   Genes: ALHEKM_03756 or ALHEKM_03760

60. Thiamine-phosphate kinase, EC 2.7.4.16
   ATP + Thiamin monophosphate => ADP + Thiamine diphosphate  (cytosol)
   Genes: ALHEKM_01741 or ALHEKM_05934

61. Thiamin pyrophosphatase, EC 3.6.1.-, 3.6.1.15
   H2O + Thiamine diphosphate => H+ + Phosphate + Thiamin monophosphate  (cytosol)
   Genes: ALHEKM_06052

62. Biotin synthase (ala-L producing)
   L-Cysteine + Dethiobiotin <=> L-Alanine + Biotin + 2 H+  (cytosol)

63. Biotin synthase, EC 2.8.1.6
   Dethiobiotin + 2 Sulfur <=> Biotin + Hydrogen sulfide  (cytosol)

64. Adenosyl cobinamide kinase, EC 2.7.1.156
   Adenosyl cobinamide + ATP => Adenosyl cobinamide phosphate + ADP + H+  (cytosol)
   Genes: ALHEKM_03303

65. S-adenosylmethione:2-demethylmenaquinone methyltransferase
   2-Demethylmenaquinone 8 + S-Adenosyl-L-methionine => S-Adenosyl-L-homocysteine + H+ + Menaquinone 8  (cytosol)
   Genes: ALHEKM_04954 or ALHEKM_06156

66. L-aspartate oxidase
   L-Aspartate + Menaquinone 8 => H+ + Iminoaspartate + Menaquinol 8  (cytosol)
   Genes: ALHEKM_04913

67. Quinolinate synthase, EC 2.5.1.72
   Dihydroxyacetone phosphate + Iminoaspartate => 2 H2O + Phosphate + Quinolinate  (cytosol)
   Genes: ALHEKM_04918

68. Nicotinate-nucleotide diphosphorylase (carboxylating), EC 2.4.2.19
   2 H+ + 5-Phospho-alpha-D-ribose 1-diphosphate + Quinolinate => CO2 + Nicotinate D-ribonucleotide + Diphosphate  (cytosol)
   Genes: ALHEKM_00499 or ALHEKM_04919

69. 4-amino-2-methyl-5-phosphomethylpyrimidine synthetase
   5-amino-1-(5-phospho-D-ribosyl)imidazole + H2O + NAD+ => 4-Amino-2-methyl-5-phosphomethylpyrimidine + 2 Formate + 3 H+ + NADH  (cytosol)
   Genes: ALHEKM_01640

70. Phosphomethylpyrimidine kinase, EC 2.7.4.7
   4-Amino-2-methyl-5-phosphomethylpyrimidine + ATP => 2-Methyl-4-amino-5-hydroxymethylpyrimidine diphosphate + ADP  (cytosol)
   Genes: ALHEKM_01723 or ALHEKM_03756

71. 2-Methyl-4-amino-5-hydroxymethylpyrimidine diphosphatase
   2-Methyl-4-amino-5-hydroxymethylpyrimidine diphosphate + H2O => 4-Amino-2-methyl-5-phosphomethylpyrimidine + H+ + Phosphate  (cytosol)
   Genes: ALHEKM_06052

72. Aspartate 1-decarboxylase, EC 4.1.1.11, 4.1.1.15
   L-Aspartate + H+ => Beta-Alanine + CO2  (cytosol)
   Genes: ALHEKM_05335 or ALHEKM_06696

73. Pantothenate synthase, EC 6.3.2.1
   Beta-Alanine + ATP + (R)-Pantoate => AMP + H+ + (R)-Pantothenate + Diphosphate  (cytosol)
   Genes: ALHEKM_04915

74. Pantothenate kinase, EC 2.7.1.33
   ATP + (R)-Pantothenate => D-4'-Phosphopantothenate + ADP + H+  (cytosol)
   Genes: ALHEKM_05755 or ALHEKM_07193

75. Phosphopantothenate-cysteine ligase, EC 6.3.2.5
   D-4'-Phosphopantothenate + CTP + L-Cysteine => N-((R)-4-Phosphopantothenoyl)-L-cysteine + CMP + H+ + Diphosphate  (cytosol)
   Genes: ALHEKM_02783

76. Phosphopantothenoylcysteine decarboxylase, EC 4.1.1.36
   N-((R)-4-Phosphopantothenoyl)-L-cysteine + H+ => CO2 + Pantetheine 4'-phosphate  (cytosol)
   Genes: ALHEKM_02783

77. Pantetheine-phosphate adenylyltransferase, EC 2.7.7.3
   ATP + H+ + Pantetheine 4'-phosphate => Dephospho-CoA + Diphosphate  (cytosol)
   Genes: ALHEKM_01870

78. Dephospho-CoA kinase, EC 2.7.1.24
   ATP + Dephospho-CoA => ADP + CoA + H+  (cytosol)
   Genes: ALHEKM_04986

79. L-aspartate oxidase
   L-Aspartate + Ubiquinone-8 => H+ + Iminoaspartate + Ubiquinol-8  (cytosol)
   Genes: ALHEKM_04913

80. L-aspartate oxidase, EC 1.5.99
   L-Aspartate + Fumarate => H+ + Iminoaspartate + Succinate  (cytosol)
   Genes: ALHEKM_04913

81. L-aspartate oxidase, EC 1.4.3.16
   L-Aspartate + O2 => Hydrogen peroxide + H+ + Iminoaspartate  (cytosol)
   Genes: ALHEKM_04913

82. Biotin synthase, EC 2.8.1.6
   S-Adenosyl-L-methionine + Dethiobiotin + Sulfur => Biotin + 5'-Deoxyadenosine + H+ + L-Methionine  (cytosol)
   Genes: ALHEKM_04118

83. 3,4-Dihydroxy-2-butanone-4-phosphate synthase, EC 4.1.99.12
   D-Ribulose 5-phosphate => 3,4-dihydroxy-2-butanone 4-phosphate + Formate  (cytosol)
   Genes: ALHEKM_01122 or ALHEKM_03135 or ALHEKM_03419

84. Riboflavin synthase, EC 2.5.1.78, 2.5.1.9
   4-(1-D-Ribitylamino)-5-aminouracil + 3,4-dihydroxy-2-butanone 4-phosphate => 6,7-Dimethyl-8-(1-D-ribityl)lumazine + 2 H2O + Phosphate  (cytosol)
   Genes: ALHEKM_03134 or ALHEKM_03136 or ALHEKM_04271 or (ALHEKM_03134 and ALHEKM_03136)

85. Riboflavin synthase, EC 2.5.1.9
   2 6,7-Dimethyl-8-(1-D-ribityl)lumazine => 4-(1-D-Ribitylamino)-5-aminouracil + Riboflavin C17H20N4O6  (cytosol)
   Genes: ALHEKM_03134 or ALHEKM_03136 or (ALHEKM_03134 and ALHEKM_03136)

86. Riboflavin kinase, EC 2.7.1.26
   ATP + Riboflavin C17H20N4O6 => ADP + FMN C17H19N4O9P + H+  (cytosol)
   Genes: ALHEKM_01997

87. FMN adenylyltransferase, EC 2.7.7.2
   ATP + FMN C17H19N4O9P + H+ => FAD + Diphosphate  (cytosol)
   Genes: ALHEKM_01997 or ALHEKM_04475

88. FMN reductase, EC 1.5.1.-, 1.5.1.36, 1.5.1.39, 1.5.1.41, 1.5.1.42
   FMN C17H19N4O9P + H+ + NADH => Reduced FMN + NAD+  (cytosol)
   Genes: ALHEKM_00385 or ALHEKM_01202 or ALHEKM_03734

89. FMN reductase, EC 1.5.1.-, 1.5.1.38, 1.5.1.39
   FMN C17H19N4O9P + H+ + NADPH => Reduced FMN + NADP+  (cytosol)
   Genes: ALHEKM_00385 or ALHEKM_03734 or ALHEKM_05297

90. 2 3 dihydroxybenzoylserine hydrolase
   2,3-dihydroxybenzoylserine + H2O => 2,3-Dihydroxybenzoate + L-Serine  (cytosol)

91. 2,3-dihydro-2,3-dihydroxybenzoate dehydrogenase, EC 1.3.1.28
   2,3-Dihydro-2,3-dihydroxybenzoate + NAD+ <=> 2,3-Dihydroxybenzoate + H+ + NADH  (cytosol)
   Genes: ALHEKM_00317 or ALHEKM_00847

92. 1,4-dihydroxy-2-napthoyl-CoA synthase
   H+ + O-Succinylbenzoyl-CoA => 1,4-dihydroxy-2-napthoyl-CoA + H2O  (cytosol)
   Genes: ALHEKM_01048

93. 1,4-dihydroxy-2-napthoyl-CoA thioesterase
   1,4-dihydroxy-2-napthoyl-CoA + H2O => CoA + 1,4-Dihydroxy-2-naphthoate + H+  (cytosol)
   Genes: ALHEKM_03131 or ALHEKM_06593

94. Erythrose 4-phosphate dehydrogenase, EC 1.2.1.72
   D-Erythrose 4-phosphate + H2O + NAD+ <=> 4-Phospho-D-erythronate + 2 H+ + NADH  (cytosol)
   Genes: ALHEKM_06476

95. Erythronate 4-phosphate (4per) dehydrogenase, EC 1.1.1.290
   4-Phospho-D-erythronate + NAD+ <=> H+ + NADH + 2-Oxo-3-hydroxy-4-phosphobutanoate  (cytosol)

96. GDP diphosphokinase, EC 2.7.6.5
   ATP + GDP => AMP + H+ + Guanosine 3',5'-bis(diphosphate)  (cytosol)
   Genes: ALHEKM_01119 or ALHEKM_01909 or ALHEKM_03338

97. Guanosine-3',5'-bis(diphosphate) 3'-diphosphatase, EC 3.1.7.2
   H2O + Guanosine 3',5'-bis(diphosphate) => GDP + Diphosphate  (cytosol)
   Genes: ALHEKM_01119 or ALHEKM_01909

98. Glutathione hydralase (periplasmic), EC 3.4.19.13
   Reduced glutathione + H2O => Cys Gly + L-Glutamate  (periplasm)
   Genes: ALHEKM_04481

99. GTP cyclohydrolase I, EC 3.5.4.16
   GTP + H2O => 2-Amino-4-hydroxy-6-(erythro-1,2,3-trihydroxypropyl)dihydropteridine triphosphate + Formate + H+  (cytosol)
   Genes: ALHEKM_04942

100. Dihydroneopterin triphosphate pyrophosphatase, EC 3.6.1.67
   2-Amino-4-hydroxy-6-(erythro-1,2,3-trihydroxypropyl)dihydropteridine triphosphate + H2O => Dihydroneopterin monophosphate + H+ + Diphosphate  (cytosol)
   Genes: ALHEKM_00735 or ALHEKM_01745 or ALHEKM_02676 or ALHEKM_04944 or ALHEKM_04975 or ALHEKM_04991 or ALHEKM_06804

101. Dihydroneopterin monophosphate dephosphorylase, EC 3.6.1.-
   Dihydroneopterin monophosphate + H2O => Dihydroneopterin + Phosphate  (cytosol)
   Genes: ALHEKM_01745 or ALHEKM_04975 or ALHEKM_06044 or ALHEKM_06804

102. Dihydroneopterin aldolase reversible, EC 4.1.2.25
   Dihydroneopterin <=> 6-hydroxymethyl dihydropterin + Glycolaldehyde  (cytosol)
   Genes: ALHEKM_03932 or ALHEKM_05433

103. 6-hydroxymethyl-dihydropterin pyrophosphokinase, EC 2.7.6.3
   6-hydroxymethyl dihydropterin + ATP => 6-hydroxymethyl-dihydropterin pyrophosphate + AMP + H+  (cytosol)
   Genes: ALHEKM_02220

104. GTP cyclohydrolase II (25drapp), EC 3.5.4.25
   GTP + 3 H2O => 2,5-Diamino-6-(ribosylamino)-4-(3H)-pyrimidinone 5'-phosphate + Formate + 2 H+ + Diphosphate  (cytosol)
   Genes: ALHEKM_01122 or ALHEKM_03135

105. Diaminohydroxyphosphoribosylaminopryrimidine deaminase (25drapp), EC 3.5.4.26
   2,5-Diamino-6-(ribosylamino)-4-(3H)-pyrimidinone 5'-phosphate + H2O + H+ => 5-Amino-6-(5'-phosphoribosylamino)uracil + Ammonium  (cytosol)
   Genes: ALHEKM_03137 or ALHEKM_04519

106. 5-amino-6-(5-phosphoribosylamino)uracil reductase, EC 1.1.1.193
   5-Amino-6-(5'-phosphoribosylamino)uracil + H+ + NADPH => 5-Amino-6-(5'-phosphoribitylamino)uracil + NADP+  (cytosol)
   Genes: ALHEKM_03137 or ALHEKM_04519

107. Pyrimidine phosphatase, EC 3.1.3.-, 3.1.3.104
   5-Amino-6-(5'-phosphoribitylamino)uracil + H2O => 4-(1-D-Ribitylamino)-5-aminouracil + Phosphate  (cytosol)
   Genes: ALHEKM_01629 or ALHEKM_03076 or ALHEKM_03134 or ALHEKM_03188

108. GTP diphosphokinase, EC 2.7.6.5
   ATP + GTP => AMP + Guanosine 3'-diphosphate 5'-triphosphate + H+  (cytosol)
   Genes: ALHEKM_01119 or ALHEKM_03338

109. Guanosine 3'-diphosphate 5'-triphosphate 3'-diphosphatase, EC 3.1.7.2
   Guanosine 3'-diphosphate 5'-triphosphate + H2O => GTP + Diphosphate  (cytosol)
   Genes: ALHEKM_01909

110. Guanosine-5'-triphosphate,3'-diphosphate diphosphatase, EC 3.6.1.11, 3.6.1.40
   Guanosine 3'-diphosphate 5'-triphosphate + H2O => H+ + Phosphate + Guanosine 3',5'-bis(diphosphate)  (cytosol)
   Genes: ALHEKM_03976

111. Hydroxymethylpyrimidine kinase (ATP), EC 2.7.1.49
   4-Amino-5-hydroxymethyl-2-methylpyrimidine + ATP => 4-Amino-2-methyl-5-phosphomethylpyrimidine + ADP + H+  (cytosol)
   Genes: ALHEKM_01723 or ALHEKM_03756

112. Isochorismate synthase, EC 5.4.4.2
   Chorismate <=> Isochorismate  (cytosol)

113. Isochorismatase, EC 3.3.2.1
   H2O + Isochorismate => 2,3-Dihydro-2,3-dihydroxybenzoate + Pyruvate  (cytosol)
   Genes: ALHEKM_02215 or ALHEKM_06327

114. L threonine kinase, EC 2.7.1.177
   ATP + L-Threonine => ADP + H+ + L-Threonine O-3-phosphate  (cytosol)
   Genes: ALHEKM_03031 or ALHEKM_05841

115. 3-methyl-2-oxobutanoate hydroxymethyltransferase, EC 2.1.2.11
   3-Methyl-2-oxobutanoate + H2O + 5,10-Methylenetetrahydrofolate => 2-Dehydropantoate + 5,6,7,8-Tetrahydrofolate  (cytosol)
   Genes: ALHEKM_04914

116. 2-dehydropantoate 2-reductase, EC 1.1.1.169
   2-Dehydropantoate + H+ + NADPH => NADP+ + (R)-Pantoate  (cytosol)
   Genes: ALHEKM_00130 or ALHEKM_00536 or ALHEKM_03798

117. NAD diphosphatase, EC 3.6.1.22, 3.6.1.9
   H2O + NAD+ => AMP + 2 H+ + NMN  (cytosol)
   Genes: ALHEKM_02038 or ALHEKM_03708 or ALHEKM_04180

118. Nicotinamide-nucleotide adenylyltransferase, EC 2.7.7.1, 2.7.7.18
   ATP + H+ + NMN => NAD+ + Diphosphate  (cytosol)
   Genes: ALHEKM_01745 or ALHEKM_03445

119. Nicotinamide-nucleotide amidase, EC 3.5.1.42
   H2O + NMN => Ammonium + Nicotinate D-ribonucleotide  (cytosol)
   Genes: ALHEKM_05946

120. NAD kinase, EC 2.7.1.23
   ATP + NAD+ => ADP + H+ + NADP+  (cytosol)
   Genes: ALHEKM_01902

121. NAD synthase (nh3), EC 6.3.1.5, 6.3.5.1
   ATP + Deamino-NAD+ + Ammonium => AMP + H+ + NAD+ + Diphosphate  (cytosol)
   Genes: ALHEKM_06053

122. Nmn hydrolysis, EC 3.1.3.-, 3.1.3.5
   H2O + NMN => Phosphate + N Ribosylnicotinamide  (extracellular space)
   Genes: ALHEKM_04917

123. Nicotinamidase, EC 3.5.1.19
   H2O + Nicotinamide => Nicotinate + Ammonium  (cytosol)
   Genes: ALHEKM_05875 or ALHEKM_05956 or ALHEKM_06327 or ALHEKM_06840

124. Nicotinic acid mononucleotide pyrophosphorylase, EC 6.3.4.21
   ATP + H2O + Nicotinate + 5-Phospho-alpha-D-ribose 1-diphosphate => ADP + Nicotinate D-ribonucleotide + Phosphate + Diphosphate  (cytosol)
   Genes: ALHEKM_04369

125. Naphthoate synthase, EC 4.1.3.36
   O-Succinylbenzoyl-CoA => CoA + 1,4-Dihydroxy-2-naphthoate  (cytosol)
   Genes: ALHEKM_01048 or ALHEKM_04709

126. Tyrosine lyase, EC 4.1.99.19
   S-Adenosyl-L-methionine + NADPH + L-Tyrosine => P-Cresol + 5'-Deoxyadenosine + Dehydroglycine + H+ + L-Methionine + NADP+  (cytosol)
   Genes: ALHEKM_03759